Tetrahydrobiopterin metabolism in Staphylococcus aureus PM1
Subsystem of AGORA2 Staphylococcus aureus PM1, a genome-scale metabolic model of Staphylococcus aureus PM1, version 2.01. It holds 3 reactions and 2 genes.

- 6,7-dihydrobiopterin + H+ + NADH => NAD+ + 5,6,7,8-tetrahydrobiopterin in the cytosol. 6, 7-Dihydropteridine Reductase (EC 1.5.1.34), encoded by SAPM1_RS01425. MetaNetX MNXR97436.
- GTP + H2O => 7,8-dihydroneopterin 3-triphosphate(4-) + Formate + H+ in the cytosol. GTP Cyclohydrolase I (EC 3.5.4.16), encoded by 1147034.3.1874_2.peg. Rhea 17476; KEGG R00424; MetaNetX MNXR100453.
- 6,7-dihydrobiopterin + H+ + NADPH => NADP+ + 5,6,7,8-tetrahydrobiopterin in the cytosol. NADPH:6, 7-Dihydropteridine Oxidoreductase Ec:1.5.1.34, encoded by SAPM1_RS01425. MetaNetX MNXR105334.

Genes: SAPM1_RS01425, 1147034.3.1874_2.peg